630129.0 (lanl/friendlyNets): Valine, leucine and isoleucine degradation
Organism: Bifidobacterium catenulatum subsp. kashiwanohense
4 reactions and 2 genes.
The model file names no subsystems; reactions are grouped by the subsystem or pathway that their identifiers have in BiGG, VMH, KEGG or MetaCyc, so a group may be only a fragment of its pathway.

- Propionyl-CoA + ATP + H2CO3 => D-methylmalonyl-CoA + ADP + Phosphate + H+ in the cytosol. Propanoyl-CoA:carbon-dioxide ligase (ADP-forming) (EC 6.4.1.3), encoded by WP_154303475.1.
- L-Isoleucine + 2-Oxoglutarate <=> 3MOP + L-Glutamate in the cytosol. L-Isoleucine:2-oxoglutarate aminotransferase (EC 2.6.1.42), encoded by WP_003835037.1.
- 2-Oxoglutarate + L-Valine <=> L-Glutamate + 3-Methyl-2-oxobutanoate in the cytosol. L-Valine:2-oxoglutarate aminotransferase (EC 2.6.1.42, 2.6.1.6), encoded by WP_003835037.1.
- 2-Oxoglutarate + L-Leucine <=> 4MOP + L-Glutamate in the cytosol. L-Leucine:2-oxoglutarate aminotransferase (EC 2.6.1.42, 2.6.1.6, 2.6.1.67), encoded by WP_003835037.1.